Arginine and proline metabolism in Corynebacterium glucuronolyticum ATCC 51867
Subsystem of AGORA 1.03 Corynebacterium glucuronolyticum ATCC 51867, a genome-scale metabolic model of Corynebacterium glucuronolyticum ATCC 51867. It holds 18 reactions and 22 genes.

- 1-Pyrroline-4-hydroxy-2-carboxylate + H2O + H+ <-> 2,5-Dioxopentanoate + Ammonium in the cytosol. 1-Pyrroline-4-hydroxy-2-carboxylate aminohydrolase (decyclizing), encoded by g.2213.peg.2113.
- N(2)-acetyl-L-ornithine + Carbamoyl phosphate -> N-Acetyl-L-citrulline + phosphate in the cytosol. N-acetylornithine carbamoyltransferase, encoded by 548477.4.peg.1779.
- N(2)-acetyl-L-ornithine + 2-Oxoglutarate <-> 2-acetamido-5-oxopentanoate + L-glutamate(1-) in the cytosol. acetylornithine transaminase (EC 2.6.1.11), encoded by 548477.4.peg.591.
- ATP + L-glutamate(1-) -> ADP + L-Glutamate 5-phosphate in the cytosol. glutamate 5-kinase (EC 2.7.2.11), encoded by 548477.4.peg.882.
- L-Glutamate 5-phosphate + H+ + NADPH <-> L-Glutamate 5-semialdehyde + NADP+ + phosphate in the cytosol. Glutamate-5-semialdehyde dehydrogenase, reversible, encoded by 548477.4.peg.883.
- N(2)-acetyl-L-ornithine + L-glutamate(1-) <-> N-acetyl-L-glutamate(2-) + Ornithine in the cytosol. ornithine transacetylase (EC 2.3.1.35), encoded by 548477.4.peg.593.
- N-acetyl-L-glutamate(2-) + ATP -> N-acetyl-L-gamma-glutamyl phosphate(3-) + ADP in the cytosol. acetylglutamate kinase (EC 2.7.2.8), encoded by 548477.4.peg.592.
- Ornithine + Succinate -> H2O + N2-Succinyl-L-ornithine in the cytosol. putative succinylornthine synthesis (hypothetical reaction), no gene assigned.
- Carbamoyl phosphate + N2-Succinyl-L-ornithine -> phosphate + N-succinyl-L-citrulline in the cytosol. N-succinyl-L-ornithine transcarbamylase, no gene assigned.
- H2O + N-succinyl-L-citrulline -> L-citrulline + H+ + Succinate in the cytosol. N-succinyl-L-citrulline desuccinylase (spontaneous), no gene assigned.
- Allophanate + H2O + 3 H+ -> 2 CO2 + 2 Ammonium in the cytosol. allophanate hydrolase (EC 3.5.1.54), encoded by g.2213.peg.1944 and (g.2213.peg.1944 or g.2213.peg.1792).
- 2-Oxoglutarate + erythro-4-hydroxy-L-glutamate(1-) -> 4-hydroxy-2-oxoglutarate(2-) + L-glutamate(1-) in the cytosol. L-Erythro-4-Hydroxyglutamate:2-Oxoglutarate Aminotransferase (EC 2.6.1.23), encoded by g.2213.peg.2457 or g.2213.peg.868.
- gamma-glutamyl-gamma-butyraldehyde + H2O + NADP+ <-> gamma-glutamyl-gamma aminobutyric acid + 2 H+ + NADPH in the cytosol. gamma-glutamyl-gamma aminobutyric acid dehydrogenase (EC 1.2.1.-), encoded by g.2213.peg.693.
- gamma-glutamyl-gamma-butyraldehyde + H2O + NAD+ <-> gamma-glutamyl-gamma aminobutyric acid + 2 H+ + NADH in the cytosol. Gamma-glutamyl-gamma aminobutyric acid dehydrogenase, NAD, encoded by g.2213.peg.693.
- 5-Methylthioadenosine + H2O -> 5-Methylthio-D-ribose + Adenine in the cytosol. methylthioadenosine nucleosidase (EC 3.2.2.16, 3.2.2.9), encoded by g.2213.peg.2452 and g.2213.peg.2452.
- NADP+ + L-proline <-> 1-Pyrroline-5-carboxylate + 2 H+ + NADPH in the cytosol. L-ProlineNADP+ 5-oxidoreductase, encoded by 548477.4.peg.1644.
- NAD+ + L-proline -> 1-Pyrroline-5-carboxylate + 2 H+ + NADH in the cytosol. L-ProlineNAD+ 5-Oxidoreductase (EC 1.5.1.2, 1.5.99.8), encoded by g.2213.peg.720.
- H2O + 2 H+ + Urea -> CO2 + 2 Ammonium in the cytosol. urease (EC 3.5.1.5), encoded by (g.2213.peg.1007 and g.2213.peg.1396 and g.2213.peg.1268) or (g.2213.peg.1536 and g.2213.peg.1654 and g.2213.peg.1589 and g.2213.peg.1302).